Th2_Cell_SpecificModel (HelikarLab/COMO): Transport, extracellular (part 1 of 8)
Organism: Homo sapiens
1123 reactions and 104 genes.

1. Transport of 3-Hydroxy Butyryl Carnitine into Extra Cellular Space
   3-Hydroxy Butyryl Carnitine [cytoplasm] → 3-Hydroxy Butyryl Carnitine [extracellular]
   Note: mitochondrial aceto acetyl coA thiolase deficiency, high levels of 3-hydroxy butyryl carnitine in urine. In SCHAD high blood levels of 3-hydroxy butyryl carnitine.

2. Transport of Decenoyl Carnitine into Extra Cellular Space
   Decenoyl Carnitine [cytoplasm] → Decenoyl Carnitine [extracellular]
   Note: elevated in MCAD

3. Transport of Decanoyl Carnitine into Extra Cellular Space
   Decanoyl Carnitine [cytoplasm] → Decanoyl Carnitine [extracellular]
   Note: elevated in MCAD

4. Transport of Sebacoyl Carnitine into Extra Cellular Space
   Sebacoyl Carnitine [cytoplasm] → Sebacoyl Carnitine [extracellular]
   Note: elevated levels in urine in case of dicarboxylic aciduria

5. Excretion of Dodecanedioyl Carnitine
   Dodecanedioyl Carnitine [cytoplasm] → Dodecanedioyl Carnitine [extracellular]
   Note: elevated in urine in C-12 dicarboxylic aciduria

6. Excretion of 3-Hydroxy Tetradecenoyl-7-Carnitine
   3-Hydroxy Tetradecenoyl-7-Carnitine [cytoplasm] → 3-Hydroxy Tetradecenoyl-7-Carnitine [extracellular]

7. Excretion of 3-Hydroxy Trans5,8Tetradecadienoyl Carnitine
   3-Hydroxy Trans5,8Tetradecadienoyl Carnitine [cytoplasm] → 3-Hydroxy Trans5,8Tetradecadienoyl Carnitine [extracellular]

8. Excretion of 3-Hydroxy Trans7,10-Hexadecadienoyl Carnitine
   3-Hydroxy Trans7,10-Hexadecadienoyl Carnitine [cytoplasm] → 3-Hydroxy Trans7,10-Hexadecadienoyl Carnitine [extracellular]

9. Transport of Hexadecanedioic Acid Mono-L-Carnitine Ester into Extra Cellular Space
   Hexadecanedioic Acid Mono-L-Carnitine Ester [cytoplasm] → Hexadecanedioic Acid Mono-L-Carnitine Ester [extracellular]
   Note: elevated in reyes syndrome

10. Transport of Malonyl Carnitine into Extra Cellular Space
   Malonyl Carnitine [cytoplasm] → Malonyl Carnitine [extracellular]
   Note: elevated in malonyl coa carboxylase deficiency

11. Transport of Butyryl Carnitine into the Extra Cellular Space
   Butyryl Carnitine [cytoplasm] → Butyryl Carnitine [extracellular]
   Note: elevated in SCAD, multiple coA dehydrogenase deficiency, GA-2, ethyl malonic encephalopathy, isobutyryl coa dehydrogenase deficiency, beta keto thiolase deficiency and formimino glutamic aciduria.

12. Transport of Succinyl Carnitine into the Extra Cellular Space
   Succinyl Carnitine [cytoplasm] → Succinyl Carnitine [extracellular]
   Note: biomarker in methyl malonyl coA mutase deficiency

13. Transport of Glutaryl Carnitine into the Extra Cellular Fluid
   Glutaryl Carnitine [cytoplasm] → Glutaryl Carnitine [extracellular]
   Note: elevated in GA-1

14. Transport of Hexanoyl Carnitine into the Extra Cellular Fluid
   Hexanoyl Carnitine [cytoplasm] → Hexanoyl Carnitine [extracellular]
   Note: elevated in MCAD

15. Transport of Adipoyl Carnitine into the Extra Cellular Fluid
   Adipoyl Carnitine [cytoplasm] → Adipoyl Carnitine [extracellular]
   Note: elevated in HMG coA lyase deficiency

16. Transport of Octenoyl Carnitine into the Extra Cellular Space
   Octenoyl Carnitine [cytoplasm] → Octenoyl Carnitine [extracellular]
   Note: VLCAD biomarker C14:1/C8:1 in serum

17. Transport of Octanoyl Carnitine into the Extra Cellular Space
   Octanoyl Carnitine [cytoplasm] → Octanoyl Carnitine [extracellular]
   Note: elevated in MCAD

18. Transport of Suberyl Carnitine into the Extra Cellular Space
   Suberyl Carnitine [cytoplasm] → Suberyl Carnitine [extracellular]
   Note: elevated urinary levels in dicarboxylic aciduria

19. Transport of 3-Hydroxydodecanoyl Carnitine into Extra Cellular Space
   3-Hydroxydodecanoylcarnitine [cytoplasm] → 3-Hydroxydodecanoylcarnitine [extracellular]
   Note: increased amounts of C12OH in mouse brain in LCHAD.

20. Transport of Lauroyl Carnitine into Extra Cellular Space
   Lauroyl Carnitine [cytoplasm] → Lauroyl Carnitine [extracellular]
   Note: biomarker for VLCAD is C14:1/C12 ratio in blood. Mitochondrial origin has been assumed. Abnormal concentration in multiple acyl coa dehydrogenase deficiency, carnitine uptake defect and glutaric aciduria-2.

21. Transport of Dodecenoyl Carnitine into Extra Cellular Space
   Dodecenoyl Carnitine [cytoplasm] → Dodecenoyl Carnitine [extracellular]
   Note: abnormal in carnitine uptake defect.

22. Transport of 3-Hydroxydecanoyl Carnitine into Extra Cellular Space
   3-Hydroxydecanoylcarnitine [cytoplasm] → 3-Hydroxydecanoylcarnitine [extracellular]
   Note: increased amounts in MCKAT and SCAD.

23. Transport of Decadienoyl Carnitine into the Extra Cellular Space
   Decadienoyl Carnitine [cytoplasm] → Decadienoyl Carnitine [extracellular]
   Note: blood levels measured for evaluating carnitine nutritional status and  fatty acid and organic acid disorders

24. Uptake of Docosanoic Acid by Cells by Diffusion
   Docosanoic Acid [extracellular] ⇌ Docosanoic Acid [cytoplasm]
   Note: free fatty acids transported by simple diffusion, fatty acid transport proteins may be involved. Depends on the physiological concentration of these fatty acids.

25. Transport of 3-Hydroxyhexadecenoyl Carnitine into Extra Cellular Space
   3-Hydroxyhexadecenoylcarnitine [cytoplasm] → 3-Hydroxyhexadecenoylcarnitine [extracellular]
   Note: elevated C16:1OH in LCHAD and TFP deficiency

26. Transport of 3-Hydroxyhexadecanoyl Carnitine into Extra Cellular Space
   3-Hydroxyhexadecanoylcarnitine [cytoplasm] → 3-Hydroxyhexadecanoylcarnitine [extracellular]
   Note: elevated C16OH in LCHAD and TFP deficiency

27. Transport of 3-Hydroxy-Isovaleryl Carnitine into Extra Cellular Space
   3-Hydroxy-Isovaleryl Carnitine [cytoplasm] → 3-Hydroxy-Isovaleryl Carnitine [extracellular]
   Note: elevated in beta keto thiolase deficiency, multiple carboxylase deficiency, MHBD, 3-MCC, HMGcoa lyase deficiency and methyl-glutaconyl hydratase deficiency.

28. Transport of 3-Hydroxyoctadecadienoyl Carnitine into Extra Cellular Space
   3-Hydroxyoctadecadienoylcarnitine [cytoplasm] → 3-Hydroxyoctadecadienoylcarnitine [extracellular]
   Note: detected in FAO disorders

29. Transport of 3-Hydroxyoctadecanoyl Carnitine into Extra Cellular Space
   3-Hydroxyoctadecanoyl Carnitine [cytoplasm] → 3-Hydroxyoctadecanoyl Carnitine [extracellular]
   Note: elevated in LCHAD and TFP deficiency.

30. Transport of 3-Hydroxy-Tetradecanoyl Carnitine into Extra Cellular Space
   3-Hydroxy-Tetradecanoyl Carnitine [cytoplasm] → 3-Hydroxy-Tetradecanoyl Carnitine [extracellular]
   Note: abnormal increased pattern in LCHAD.

31. Transport of Isovaleryl Carnitine into the Extra Cellular Space
   Isovaleryl Carnitine [cytoplasm] → Isovaleryl Carnitine [extracellular]
   Note: elevated in beta kto thiolase deficiency, SCAD

32. Transport of 3-Hydroxy-Octadecenoyl Carnitine into Extra Cellular Space
   3-Hydroxy-Octadecenoyl Carnitine [cytoplasm] → 3-Hydroxy-Octadecenoyl Carnitine [extracellular]
   Note: elevated in LCHAD and TFP deficiency.

33. Transport of Myristoyl Carnitine into Extra Cellular Space
   Tetradecenoylcarnitine(5) [cytoplasm] → Tetradecenoylcarnitine(5) [extracellular]
   Note: elevated in VLCAD

34. Transport of Tetradecanoyl Carnitine, Sodium Symport
   Sodium [cytoplasm] + Tetradecenoylcarnitine(5) [cytoplasm] ⇌ Sodium [extracellular] + Tetradecenoylcarnitine(5) [extracellular]
   Note: acylarnitine transport by sodium symport

35. Transport of Tetradecadienoyl Carnitine into Extra Cellular Space
   Tetradecadienoyl Carnitine [cytoplasm] → Tetradecadienoyl Carnitine [extracellular]
   Note: elevated in VLCAD

36. Transport of Tetradecenoyl Carnitine into Extra Cellular Space
   Tetradecenoyl Carnitine [cytoplasm] → Tetradecenoyl Carnitine [extracellular]
   Note: elevated in VLCAD

37. Transport of Tiglyl Carnitine into the Extra Cellular Fluid
   Tiglyl Carnitine [cytoplasm] → Tiglyl Carnitine [extracellular]
   Note: beta keto thiolase deficiency, urine analysis shows high levels of tiglyl carnitine. Flushed out of the body and excreted in the urine.

38. Assumed Passive Diffusion into Extracellular Space
   (R)-Propane-1,2-Diol [cytoplasm] ⇌ (R)-Propane-1,2-Diol [extracellular]
   Note: no evidence found for specific transporter

39. Transport of 13-Cis-Retinoate
   13-Cis-Retinoate [cytoplasm] ⇌ 13-Cis-Retinoate [extracellular]
   Note: No evidence found for such reaction, so diffusion assumed.

40. 1A25HVITD2t
   1-Alpha,25-Dihydroxyvitamin D2 [cytoplasm] ⇌ 1-Alpha,25-Dihydroxyvitamin D2 [extracellular]

41. Transport of 21-Hydroxypregnenolone, Active Transport, EC 3.1.1.4
   21-Hydroxypregnenolone [cytoplasm] + ATP [cytoplasm] + H2O [cytoplasm] → 21-Hydroxypregnenolone [extracellular] + ADP [cytoplasm] + H+ [cytoplasm] + Orthophosphate [cytoplasm]
   Note: no evidence for such reaction, similartransport mechanism as cholesterol is assumed.

42. Transport of 21-Hydroxypregnenolone, Diffusion
   21-Hydroxypregnenolone [cytoplasm] ⇌ 21-Hydroxypregnenolone [extracellular]
   Note: no evidence for such reaction, similartransport mechanism as cholesterol is assumed.

43. 24, 25-Dihydroxyvitamin D3 Transport from Cytoplasm
   (24R)-24,25-Dihydroxycalciol [cytoplasm] → (24R)-24,25-Dihydroxycalciol [extracellular]

44. 25-Hydroxyvitamin D3 Transport from Cytoplasm
   Calcidiol [cytoplasm] → Calcidiol [extracellular]
   Note: is found in blood --> subsequently has to be transported but how? based on Vitamins, G.F.M. Ball,2004, Blackwell publishing, 1st ed (book) pg.193 IT. Biochemical

45. Transport of 2-Hydroxy-3-Methyl-Valerate
   2-Hydroxy-3-Methyl-Valerate [cytoplasm] ⇌ 2-Hydroxy-3-Methyl-Valerate [extracellular]
   Note: no evidence found for such a transport reactions, diffusion is assumed. Dectected in saliva and urine (HMDB00317).

46. Transport of 2-Hydroxy-Isovalerate
   2-Hydroxy-Isovalerate [cytoplasm] ⇌ 2-Hydroxy-Isovalerate [extracellular]
   Note: no evidence found for such a transport reactions, diffusion is assumed. Dectected in blood, csf, urine, feces, saliva and urine (HMDB00407).

47. Transport of 2-Methyl-3-Hydroxy-Butyrate, Extracellular
   2-Methyl-3-Hydroxy-Butyrate [cytoplasm] → 2-Methyl-3-Hydroxy-Butyrate [extracellular]
   Note: no evidence found for such a reaction, difussion is assumed, as detected in urine (HMDB00354).

48. Transport of 2-Methyl-3-Hydroxy-Valerate
   2-Methyl-3-Hydroxy-Valerate [cytoplasm] → 2-Methyl-3-Hydroxy-Valerate [extracellular]
   Note: no evidence found for such a reaction, difussion is assumed, as detected in urine (HMDB29166).

49. 2-Methylcitrate Transport via Diffusion
   2-Methylcitrate [cytoplasm] ⇌ 2-Methylcitrate [extracellular]

50. Transport by Monocarboxylate Transporter-2 into Extracellular Space
   2-Oxobutanoate [extracellular] + H+ [extracellular] ⇌ 2-Oxobutanoate [cytoplasm] + H+ [cytoplasm]
   Genes: SLC16A7
   Note: Proton-coupled monocarboxylate transporter. Catalyzes the rapid transport across the plasma membrane of many monocarboxylates such as lactate, pyruvate, branched-chain oxo acids derived from leucine, valine and isoleucine, and the ketone bodies acetoacetate, beta-hydroxybutyrate and acetate.

51. Transport of 2-Phospho-D-Glycerate
   2-Phospho-D-Glycerate [extracellular] ⇌ 2-Phospho-D-Glycerate [cytoplasm]

52. Transport of 3- (4-Hydroxyphenyl)Lactate
   3-(4-Hydroxyphenyl)Lactate [cytoplasm] + H+ [cytoplasm] ⇌ 3-(4-Hydroxyphenyl)Lactate [extracellular] + H+ [extracellular]
   Note: similar transportmechanism as pyruvate is assumed. No evidence for such reaction

53. Transport of 3- (4-Hydroxyphenyl)Pyruvate
   3-(4-Hydroxyphenyl)Pyruvate [extracellular] ⇌ 3-(4-Hydroxyphenyl)Pyruvate [cytoplasm]

54. Transport of 3-Hydroxy-3-Methyl-Glutarate
   3-Hydroxy-3-Methyl-Glutarate [cytoplasm] → 3-Hydroxy-3-Methyl-Glutarate [extracellular]
   Note: no evidence found for such a reaction, difussion is assumed, as detected in urine and saliva (HMDB00355).

55. Transport of 3-Hydroxy-Adipate, Extracellular
   3-Hydroxy-Adipate [cytoplasm] → 3-Hydroxy-Adipate [extracellular]
   Note: no evidence found for such reaction, but detected in blood and urine (HMDB00345)

56. Transport of 3-Hydroxy-Isovalerate, Extracellular
   3-Hydroxyisovaleric Acid [cytoplasm] → 3-Hydroxyisovaleric Acid [extracellular]
   Note: no evidence found for such reaction, but detected in blood, urine, feces, and csf (HMDB00754)

57. Transport of 3-Hydroxy-2-Methylpropanoate, Diffusion
   3-Hydroxy-2-Methylpropanoate [cytoplasm] ⇌ 3-Hydroxy-2-Methylpropanoate [extracellular]
   Note: no evidence for such reaction,diffusion is assumed.

58. Transport of 3- (3-Hydroxy-Phenyl)Propionate Hydroxy Derivative Glucuronide into Urine
   3-(3-Hydroxy-Phenyl)Propionate Hydroxy Derivative Glucuronide [cytoplasm] ⇌ 3-(3-Hydroxy-Phenyl)Propionate Hydroxy Derivative Glucuronide [extracellular]
   Note: Glucuronide and sulphate conjugates of these methyl esters are major urinary

59. Transpot of 3-Hydroxypropionate
   3-Hydroxypropionate [cytoplasm] ⇌ 3-Hydroxypropionate [extracellular]
   Note: no evidence for such reaction,diffusion is assumed.

60. Transport of 3-Methyl-Glutaconate, Extracellular
   3-Methyl-Glutaconate [cytoplasm] → 3-Methyl-Glutaconate [extracellular]
   Note: no evidence found for such a reaction, difussion is assumed, as detected in urine (HMDB00522).

61. Transport of 3-Methyl-Glutarate
   3-Methyl-Glutarate [cytoplasm] → 3-Methyl-Glutarate [extracellular]
   Note: no evidence found for such a reaction, difussion is assumed, as detected in blood and urine (HMDB00752).

62. Transport of 3-Methyl-2-Oxobutanoate
   3-Methyl-2-Oxobutanoate [extracellular] ⇌ 3-Methyl-2-Oxobutanoate [cytoplasm]

63. Transport of 3-Methyl-2-Oxopentanoate
   3-Methyl-2-Oxopentanoate [extracellular] ⇌ 3-Methyl-2-Oxopentanoate [cytoplasm]

64. 3-Methoxytyramine Secretion via Secretory Vesicle (ATP Driven)
   3 3-Methoxytyramine [cytoplasm] + 2 ATP [cytoplasm] + 2 H2O [cytoplasm] → 3 3-Methoxytyramine [extracellular] + 2 ADP [cytoplasm] + 2 H+ [cytoplasm] + 2 Orthophosphate [cytoplasm]
   Note: taken from RBC model

65. Transport of 3-Methoxytyramine, Diffusion
   3-Methoxytyramine [cytoplasm] ⇌ 3-Methoxytyramine [extracellular]
   Note: no evidence for such reaction,diffusion is assumed.

66. Secretion of 3-Methyl-Thio-Propionate
   3-Methyl-Thio-Propionate [cytoplasm] → 3-Methyl-Thio-Propionate [extracellular]
   Note: the evidence indicates that only vline, isoleucine, aspartate, and methionine are catabolized by skeletal muscle to provide carbon precursors for glutamate/glutamine and alanine. Knowledge of methionine metabolism in muscle is rather scanty. However, there is rather strong evidence that methionine is metabolied at least in part by a pathway independent of S-adenosylmethionine. This pathway involves first a transamination catalysed by the branched-chain amino acid amino transferases followed by oxidative decarboxylation by the branched-chain alpha-oxo-acid dehydrogenase. the reaminder of this p

67. Transport of 3-Hydroxy-Glutarate, Extracellular
   3-Hydroxy-Glutarate [cytoplasm] → 3-Hydroxy-Glutarate [extracellular]
   Note: no evidence found for such reaction, but detected in urine (HMDB00428)

68. Transport of 3-Hydroxy-Sebacic Acid, Extracellular
   3-Hydroxy-Sebacic Acid [cytoplasm] → 3-Hydroxy-Sebacic Acid [extracellular]
   Note: no evidence found for such reaction, but detected in blood and urine (HMDB00350)

69. Transport of 3-Hydoxy-Suberic Acid, Extracellular
   3-Hydoxy-Suberic Acid [cytoplasm] → 3-Hydoxy-Suberic Acid [extracellular]
   Note: no evidence found for such reaction, but detected in blood and urine (HMDB00325)

70. Transport of 3-Phospho-D-Glycerate
   3-Phospho-D-Glycerate [extracellular] ⇌ 3-Phospho-D-Glycerate [cytoplasm]

71. Transport of 4-S-Glutathionyl-5, 6-Dihydroxyindoline
   4-S-Glutathionyl-5,6-Dihydroxyindoline [cytoplasm] + ATP [cytoplasm] + H2O [cytoplasm] → 4-S-Glutathionyl-5,6-Dihydroxyindoline [extracellular] + ADP [cytoplasm] + H+ [cytoplasm] + Orthophosphate [cytoplasm]
   Note: This is the final product for elimination

72. Transport of 4-Hydroxybenzoate, Extracellular Space
   4-Hydroxybenzoate [cytoplasm] → 4-Hydroxybenzoate [extracellular]
   Note: No evidence found for such reaction, so diffusion assumed.

73. Transport of Trans-4-Hydroxy-L-Proline
   Trans-4-Hydroxy-L-Proline [extracellular] ⇌ Trans-4-Hydroxy-L-Proline [mitochondrion]

74. Transport of 4-Methyl-2-Oxopentanoate
   4-Methyl-2-Oxopentanoate [extracellular] ⇌ 4-Methyl-2-Oxopentanoate [cytoplasm]

75. Transport of Xenobiotic
   4-Nitrophenyl Sulfate [extracellular] ⇌ 4-Nitrophenyl Sulfate [cytoplasm]
   Note: unknown mechanism, related cyp P450 metabolism reactions NJ. Biochemical, Rat

76. Transport of Xenobiotic
   4-Nitrophenolate [extracellular] ⇌ 4-Nitrophenolate [cytoplasm]
   Note: unknown mechanism, related cyp P450 metabolism reactions NJ. Physiological, Rat

77. Transport of 4-Hydroxy-Butyrate, Extracellular
   4-Hydroxy-Butyrate [cytoplasm] → 4-Hydroxy-Butyrate [extracellular]
   Note: no evidence found for such reaction, but detected in urine (HMDB00710)

78. Transport of 4- (Trimethylammonio)Butanoate, Sodium Symport
   4-(Trimethylammonio)Butanoate [cytoplasm] + Sodium [cytoplasm] ⇌ 4-(Trimethylammonio)Butanoate [extracellular] + Sodium [extracellular]
   Note: no evidence for such reaction, transport mechanism similar to L-carnitine is assumed.

79. Transport of 4- (Trimethylammonio)Butanoate, Proton Symport
   4-(Trimethylammonio)Butanoate [cytoplasm] + H+ [cytoplasm] ⇌ 4-(Trimethylammonio)Butanoate [extracellular] + H+ [extracellular]
   Note: no evidence for such reaction, transport mechanism similar to L-carnitine is assumed.

80. Transport of 5, 6-Dihydrothymine, Sodium Symport
   5,6-Dihydrothymine [cytoplasm] + Sodium [cytoplasm] ⇌ 5,6-Dihydrothymine [extracellular] + Sodium [extracellular]
   Note: no evidence for such reaction, transport mechanism similar to thymine is assumed.

81. Transport of 5, 6-Dihydrothymine, Diffusion
   5,6-Dihydrothymine [cytoplasm] ⇌ 5,6-Dihydrothymine [extracellular]
   Note: no evidence for such reaction,diffusion is assumed.

82. Transport of 5, 6-Dihydrouracil, Sodium Symport
   5,6-Dihydrouracil [cytoplasm] + Sodium [cytoplasm] ⇌ 5,6-Dihydrouracil [extracellular] + Sodium [extracellular]

83. Transport of 5, 6-Dihydrouracil, Diffusion
   5,6-Dihydrouracil [cytoplasm] ⇌ 5,6-Dihydrouracil [extracellular]

84. 5 Alpha Dihydrotesterone Transport
   17Beta-Hydroxy-5Alpha-Androstan-3-One [extracellular] ⇌ 17Beta-Hydroxy-5Alpha-Androstan-3-One [cytoplasm]
   Evidence: PMID 12770731
   Note: specific mechanism not known, proton dependence for trans-mit transport has been suggested, however directionality and stoichiometry has not yet been elucidated. see PMID: 12770731 and others NJ

85. Transport of 5-S-Cysteinyldopamine
   5-S-Cysteinyldopamine [cytoplasm] ⇌ 5-S-Cysteinyldopamine [extracellular]

86. Transport of 5(S)-HPETE, Active Transport, EC 3.1.1.4
   5(S)-Hydroperoxyeicosatetraenoic Acid [cytoplasm] + ATP [cytoplasm] + H2O [cytoplasm] → 5(S)-Hydroperoxyeicosatetraenoic Acid [extracellular] + ADP [cytoplasm] + H+ [cytoplasm] + Orthophosphate [cytoplasm]
   Note: Energy required for efflux of long chain fatty acids. We surmised that E. coli already possesses the ability to secrete FFA via native drug efflux pumps or other transport machinery and sought to identify the genes responsible in this study such that they could be overexpressed to allow improved production of FFA.

87. Transport of 5(S)-HPETE, Diffusion
   5(S)-Hydroperoxyeicosatetraenoic Acid [cytoplasm] ⇌ 5(S)-Hydroperoxyeicosatetraenoic Acid [extracellular]
   Note: no evidence for such reaction,diffusion is assumed.

88. Transport of 5-S-Methyl-5-Thioadenosine
   5-Methylthioadenosine [extracellular] ⇌ 5-Methylthioadenosine [cytoplasm]

89. 5-Methyltetrahydrofolate Transport via Anion Antiport
   5-Methyltetrahydrofolate [extracellular] + Hydroxide Ion [cytoplasm] ⇌ 5-Methyltetrahydrofolate [cytoplasm] + Hydroxide Ion [extracellular]

90. Folate Transport via Anion Antiport
   Folate [extracellular] + Hydroxide Ion [cytoplasm] ⇌ Folate [cytoplasm] + Hydroxide Ion [extracellular]

91. Folate Transport by ABCa11
   ATP [cytoplasm] + Folate [cytoplasm] + H2O [cytoplasm] → ADP [cytoplasm] + Folate [extracellular] + H+ [cytoplasm] + Orthophosphate [cytoplasm]
   Genes: ABCC11 or ABCC1 or ABCC2 or ABCB4 or ABCC4 or ABCC5 or ABCG2

92. Transport of 5-Hydroxy-Hexanoate, Extracellular
   5-Hydroxyhexanoic Acid [cytoplasm] → 5-Hydroxyhexanoic Acid [extracellular]
   Note: no evidence found for such reaction, but detected in blood, feces, and urine (HMDB00525)

93. Transport of 5-Oxoprolinate
   5-Oxoprolinate [extracellular] + 2 Sodium [extracellular] ⇌ 5-Oxoprolinate [cytoplasm] + 2 Sodium [cytoplasm]

94. 6-Hydroxymelatonin Diffusion, Cytosol
   6-Hydroxymelatonin [cytoplasm] → 6-Hydroxymelatonin [extracellular]
   Note: Alliphatic metabolite, like melatonin, which facilitates passive diffusion across cell membranes. Melatonin derivative and synthsied by the pineal gland and released through passive diffusion.

95. Transport of Cholesta-5, 7-Dien-3Beta-Ol, Active Transport, EC 3.1.1.4
   Cholesta-5,7-Dien-3Beta-Ol [cytoplasm] + ATP [cytoplasm] + H2O [cytoplasm] → Cholesta-5,7-Dien-3Beta-Ol [extracellular] + ADP [cytoplasm] + H+ [cytoplasm] + Orthophosphate [cytoplasm]
   Note: no evidence for such reaction, transport mechanism similar to cholesterol is assumed.

96. Transport of Cholesta-5, 7-Dien-3Beta-Ol, Diffusion
   Cholesta-5,7-Dien-3Beta-Ol [cytoplasm] ⇌ Cholesta-5,7-Dien-3Beta-Ol [extracellular]
   Note: no evidence for such reaction,diffusion is assumed.

97. Transport of 7-Hydroxy-Octanoate, Extracellular
   7-Hydroxy-Octanoate [cytoplasm] → 7-Hydroxy-Octanoate [extracellular]
   Note: no evidence found for such reaction, but detected in urine (HMDB00486)

98. D-Arabitol Transport via Diffusion
   D-Arabitol [extracellular] ⇌ D-Arabitol [cytoplasm]
   Note: pentose sugar, same as ribose

99. D-Arabitol Transport in via Proton Symporter
   D-Arabitol [extracellular] + H+ [extracellular] ⇌ D-Arabitol [cytoplasm] + H+ [cytoplasm]
   Note: pentose sugar, same as ribose

100. L-Arabinitol Transport via Passive Diffusion
   L-Arabinitol [cytoplasm] → L-Arabinitol [extracellular]

101. Acetaldehyde Reversible Transport
   Acetaldehyde [extracellular] ⇌ Acetaldehyde [cytoplasm]

102. Acetone Transport via Proton Symport
   Acetone [extracellular] + H+ [extracellular] ⇌ Acetone [cytoplasm] + H+ [cytoplasm]
   Genes: SLC16A1 or SLC16A3 or SLC16A7

103. N-Acetylgalactosamine Export
   N-Acetyl-D-Galactosamine [cytoplasm] → N-Acetyl-D-Galactosamine [extracellular]
   Note: Systematic prediction of health-relevant human-microbial co-metabolism through a computational framework

104. Extracellular Transport of Acetyl-Glycine
   Acetyl-Glycine [cytoplasm] ⇌ Acetyl-Glycine [extracellular]
   Note: diffusion of acetylglycine for secretion into blood

105. Transport of Acetyl Homoserine, Extracellular
   Acetylhomoserine [cytoplasm] ⇌ Acetylhomoserine [extracellular]
   Note: no evidence for such reaction, diffusion is assumed.

106. Transport of Acetyl Isoleucine, Extracellular
   Acetyl Isoleucine (Chemspider Id: 9964364) [cytoplasm] ⇌ Acetyl Isoleucine (Chemspider Id: 9964364) [extracellular]
   Note: no evidence for such reaction, diffusion is assumed.

107. Transport of Acetyl Leucine, Extracellular
   N-Acetylleucine [cytoplasm] ⇌ N-Acetylleucine [extracellular]
   Note: no evidence for such reaction, diffusion is assumed.

108. Transport of Acetyl-Lysine, Extracellular
   Acetyl-L-Lysine [cytoplasm] ⇌ Acetyl-L-Lysine [extracellular]
   Note: no evidence for such reaction,diffusion is assumed.

109. Transport of Acetyl Carnitine
   O-Acetylcarnitine [extracellular] ⇌ O-Acetylcarnitine [cytoplasm]
   Note: Added during debugging the metabolomic data sets, to enable their uptake by kidney only, and not other organs.

110. Extracellular Transport of Acetyl-Threonine
   Acetyl-Threonine [cytoplasm] ⇌ Acetyl-Threonine [extracellular]
   Note: diffusion of acetyl-threonine for secretion into blood

111. Secretion of N-Acetyl-Tyrosine
   N-Acetyl-Tyrosine [cytoplasm] → N-Acetyl-Tyrosine [extracellular]
   Note: N-acetyl-tyrosine is a urinary biomarker for IEMs

112. Adenosine Faciliated Transport in Cytosol
   Adenosine [extracellular] ⇌ Adenosine [cytoplasm]
   Genes: SLC29A2 or SLC29A1

113. Transport of Adipic Acid, Diffusion
   Adipic Acid [cytoplasm] ⇌ Adipic Acid [extracellular]
   Note: simple diffusion of fatty acids freely across membranes

114. Secretion of 2-Hydroxyadipic Acid
   2-Hydroxyadipic Acid [cytoplasm] ⇌ 2-Hydroxyadipic Acid [extracellular]
   Note: no evidence for such reaction,diffusion is assumed.

115. ADPribose Transport
   Adenosine-5'-Diphosphate-Ribose [extracellular] → Adenosine-5'-Diphosphate-Ribose [cytoplasm]
   Genes: CD38

116. Adrenaline (Epinephrine) Transport, Uniport
   Adrenaline [extracellular] ⇌ Adrenaline [cytoplasm]
   Note: taken from RBC model

117. Transport of 3Alpha-Hydroxy-5Beta-Androstan-17-One, Extracellular
   3Alpha-Hydroxy-5Beta-Androstan-17-One [cytoplasm] + ATP [cytoplasm] + H2O [cytoplasm] → ADP [cytoplasm] + 3Alpha-Hydroxy-5Beta-Androstan-17-One [extracellular] + H+ [cytoplasm] + Orthophosphate [cytoplasm]
   Genes: ABCB1
   Note: Our studies indicate that several sex-steroid hormones are substrates for P-gp-mediated transport and are also able to induce P-gp expression at both the protein and mRNA level in vitro. Stimulation of P-gp ATPase catalytic activity by steroid hormones was also observed, suggesting physical interactions and identifying a need for further investigations to understand the in vivo effects of endogenous and synthetic steroid hormones on the expression and function of P-gp.

118. HMR 9178
   3Alpha-Hydroxy-5Beta-Androstan-17-One [cytoplasm] ⇌ 3Alpha-Hydroxy-5Beta-Androstan-17-One [extracellular]

119. Transport of S-Adenosyl-L-Homocysteine
   S-Adenosyl-L-Homocysteine [extracellular] ⇌ S-Adenosyl-L-Homocysteine [cytoplasm]

120. Transport of 5-Amino-1- (5-Phospho-D-Ribosyl)Imidazole-4-Carboxamide
   5-Amino-1-(5-Phospho-D-Ribosyl)Imidazole-4-Carboxamide [extracellular] ⇌ 5-Amino-1-(5-Phospho-D-Ribosyl)Imidazole-4-Carboxamide [cytoplasm]

121. Secretion of D-Alanine
   D-Alanine [cytoplasm] → D-Alanine [extracellular]
   Note: no specific transporter for exit of D-alanine could be found, so diffusion mechanism is assumed.

122. Transport of Allantoin
   Allantoin [cytoplasm] ⇌ Allantoin [extracellular]
   Note: no evidence for such reaction, diffusion assumed.

123. Assumed Passive Diffusion into Extracellular Space
   S-Adenosylmethioninamine [cytoplasm] ⇌ S-Adenosylmethioninamine [extracellular]
   Note: This is a clear indication for a competitive mode of interaction suggesting that SAM is accepted as transport substrate and hence may use equilibrative nucleoside carrier systems to cross the BBB.

124. Transport of S-Adenosyl-L-Methionine, Paracellular Transport
   S-Adenosyl-L-Methionine [cytoplasm] ⇌ S-Adenosyl-L-Methionine [extracellular]
   Note: This low cell accumulation supports the finding of paracellular transport as the only mode of cell membrane transport. Increased hepatocellular protection for SAMe may be accomplished by converting SAMe to a more lipid-soluble prodrug.

125. Androsterone Transport
   Androsterone [extracellular] ⇌ Androsterone [cytoplasm]
   Evidence: PMID 12770731
   Note: specific mechanism not known, proton dependence for trans-mit transport has been suggested, however directionality and stoichiometry has not yet been elucidated. see PMID: 12770731 and others NJ

126. Transport of Anthranilate
   Anthranilate [extracellular] ⇌ Anthranilate [cytoplasm]

127. L-Arabinoase Extracellular Transport
   L-Arabinose [extracellular] ⇌ L-Arabinose [cytoplasm]

128. Uptake of Arachidate
   Arachidic Acid [extracellular] + ATP [cytoplasm] + CoA [cytoplasm] → AMP [cytoplasm] + Arachidoyl Coenzyme A [cytoplasm] + Diphosphate [cytoplasm]

129. Fatty Acid Transport via Diffusion
   Arachidic Acid [extracellular] ⇌ Arachidic Acid [cytoplasm]

130. L-Ascorbate Transport via Facilitated Diffusion
   L-Ascorbate [extracellular] ⇌ L-Ascorbate [cytoplasm]

131. Diffusion of Aspartate into Blood
   L-Aspartate [cytoplasm] → L-Aspartate [extracellular]

132. Transport of 3-Ureidopropionate
   N-Carbamoyl-Beta-Alaninate [extracellular] + H+ [extracellular] ⇌ N-Carbamoyl-Beta-Alaninate [cytoplasm] + H+ [cytoplasm]

133. Transport of 3-Ureidopropionate
   N-Carbamoyl-Beta-Alaninate [extracellular] + Chloride [extracellular] + 2 Sodium [extracellular] ⇌ N-Carbamoyl-Beta-Alaninate [cytoplasm] + Chloride [cytoplasm] + 2 Sodium [cytoplasm]

134. Transport of 3-Ureidopropionate
   N-Carbamoyl-Beta-Alaninate [extracellular] ⇌ N-Carbamoyl-Beta-Alaninate [cytoplasm]

135. Malonate Transport, Antiport with Chloride
   Malonate [cytoplasm] + Chloride [extracellular] ⇌ Malonate [extracellular] + Chloride [cytoplasm]
   Note: Competitive inhibition of malonate uptake by eosin and inorganic anions, strongly implies that a common route exists for both inorganic anions and organic dianions, namely the anion-exchange Band 3 protein. 14C-Malonate which is nonmetabolized in the erythrocyte, could be a useful probe for monitoring anion-exchange in reconstituted Band 3 systems.

136. Malonate Transport, Antiport with Bicarbonate
   Malonate [cytoplasm] + Bicarbonate [extracellular] ⇌ Malonate [extracellular] + Bicarbonate [cytoplasm]
   Note: Competitive inhibition of malonate uptake by eosin and inorganic anions, strongly implies that a common route exists for both inorganic anions and organic dianions, namely the anion-exchange Band 3 protein. 14C-Malonate which is nonmetabolized in the erythrocyte, could be a useful probe for monitoring anion-exchange in reconstituted Band 3 systems.

137. HMR 7903
   Malonate [cytoplasm] ⇌ Malonate [extracellular]

138. Transport of Deoxycholate, Antiport with Bicarbonate
   Deoxycholate [cytoplasm] + Bicarbonate [extracellular] ⇌ Deoxycholate [extracellular] + Bicarbonate [cytoplasm]
   Note: These data indicate that oatp-mediated taurocholate transport is Na+-independent, saturable, and accompanied by HCO3- exchange. We conclude that organic anion/base exchange is an important, potentially regulatable component of oatp function.

139. Transport of Taurodeoxycholate, Antiport with Bicarbonate
   Bicarbonate [extracellular] + Taurodeoxycholic Acid [cytoplasm] ⇌ Bicarbonate [cytoplasm] + Taurodeoxycholic Acid [extracellular]
   Note: These data indicate that oatp-mediated taurocholate transport is Na+-independent, saturable, and accompanied by HCO3- exchange. We conclude that organic anion/base exchange is an important, potentially regulatable component of oatp function.

140. Transport of 5Beta-Cholestane-3Alpha, 7Alpha, 12Alpha, 24S, 25-Pentol, Atiport with Bicarbonate
   5Beta-Cholestane-3Alpha,7Alpha,12Alpha,24S,25-Pentol [cytoplasm] + Bicarbonate [extracellular] ⇌ 5Beta-Cholestane-3Alpha,7Alpha,12Alpha,24S,25-Pentol [extracellular] + Bicarbonate [cytoplasm]
   Note: These data indicate that oatp-mediated taurocholate transport is Na+-independent, saturable, and accompanied by HCO3- exchange. We conclude that organic anion/base exchange is an important, potentially regulatable component of oatp function.

141. Bicarbonate Transport (Na/Hco3 Symport)
   Bicarbonate [extracellular] + Sodium [extracellular] ⇌ Bicarbonate [cytoplasm] + Sodium [cytoplasm]
   Genes: SLC4A7

142. Transport of Phosphoenolpyruvate
   Bicarbonate [extracellular] + Phosphoenolpyruvate [cytoplasm] ⇌ Bicarbonate [cytoplasm] + Phosphoenolpyruvate [extracellular]

143. Prostaglandin H2 Transport
   Bicarbonate [cytoplasm] + Prostaglandin H2 [extracellular] ⇌ Bicarbonate [extracellular] + Prostaglandin H2 [cytoplasm]

144. Prostaglandin I2 Transport
   Bicarbonate [cytoplasm] + Prostaglandin I2 [extracellular] ⇌ Bicarbonate [extracellular] + Prostaglandin I2 [cytoplasm]

145. Formation of Prostaglandin I2
   Prostaglandin I2 ⇌ 15-Keto-Prostaglandin F2A  (cytoplasm)
   Note: smiley solution for gap filling. Removed water from reactant side for mass balance.

146. Transport of 15-Keto-Prostaglandin F2A, Lactate Antiport
   15-Keto-Prostaglandin F2A [cytoplasm] + (S)-Lactate [extracellular] ⇌ 15-Keto-Prostaglandin F2A [extracellular] + (S)-Lactate [cytoplasm]

147. Transport of Prostaglandin A2, Lactate Antiport
   Prostaglandin-A2 [cytoplasm] + (S)-Lactate [extracellular] ⇌ Prostaglandin-A2 [extracellular] + (S)-Lactate [cytoplasm]

148. Transport of Prostaglandin J2, Lactate Antiport
   Prostaglandin J2 [cytoplasm] + (S)-Lactate [extracellular] ⇌ Prostaglandin J2 [extracellular] + (S)-Lactate [cytoplasm]

149. Transport of Prostaglandin J2, Diffusion
   Prostaglandin J2 [cytoplasm] ⇌ Prostaglandin J2 [extracellular]
   Note: no evidence for such reaction,diffusion is assumed.

150. Transport of Prostaglandin E3, Lactate Antiport
   Prostaglandin-E3 [cytoplasm] + (S)-Lactate [extracellular] ⇌ Prostaglandin-E3 [extracellular] + (S)-Lactate [cytoplasm]

151. Transport of 6-Oxo-Prostaglandin F1Alpha, Lactate Antiport
   6-Oxo-Prostaglandin F1Alpha [cytoplasm] + (S)-Lactate [extracellular] ⇌ 6-Oxo-Prostaglandin F1Alpha [extracellular] + (S)-Lactate [cytoplasm]

152. Transport of 15-Deoxy-Pgd2, Antiport with Lactate
   15-Deoxy-Pgd2 [cytoplasm] + (S)-Lactate [extracellular] ⇌ 15-Deoxy-Pgd2 [extracellular] + (S)-Lactate [cytoplasm]

153. L-Lactate Reversible Transport via Proton Symport
   H+ [extracellular] + (S)-Lactate [extracellular] ⇌ H+ [cytoplasm] + (S)-Lactate [cytoplasm]
   Genes: SLC16A7 or SLC16A8 or SLC16A1 or SLC16A3 or BSG

154. Major Facilitator (Mfs) Tcdb:2.A.1.13.1
   Acetoacetate [cytoplasm] + (S)-Lactate [extracellular] ⇌ Acetoacetate [extracellular] + (S)-Lactate [cytoplasm]
   Genes: SLC16A1

155. Acetoacetate Transport via Proton Symport
   Acetoacetate [extracellular] + H+ [extracellular] ⇌ Acetoacetate [cytoplasm] + H+ [cytoplasm]
   Genes: SLC16A1 or SLC16A7
   Note: originally named AACTP NCD

156. Major Facilitator (Mfs) Tcdb:2.A.1.13.1
   Acetoacetate [cytoplasm] + Pyruvate [extracellular] ⇌ Acetoacetate [extracellular] + Pyruvate [cytoplasm]
   Genes: SLC16A1

157. Major Facilitator (Mfs) Tcdb:2.A.1.13.1
   Acetate [extracellular] + Acetoacetate [cytoplasm] ⇌ Acetate [cytoplasm] + Acetoacetate [extracellular]
   Genes: SLC16A1